A KEGG organism pathway
Organism: Pectobacterium colocasium (Prokaryotes > Bacteria > Enterobacteria > Pectobacterium)
The steps and any description are KEGG's general ones. This genome's genes are matched to them by orthology.
Only part of this genome's gene assignments is listed here. (part 3 of 3)

[Further reactions]
Adenosine <=> Adenine. Adenosine + Orthophosphate <=> Adenine + alpha-D-Ribose 1-phosphate (R01561, EC 2.4.2.1). Catalysed by purine/pyrimidine-nucleoside phosphorylase: ppnP.
ATP <=> AMP. ATP + H2O <=> AMP + Diphosphate (R00087, EC 3.6.1.9). Catalysed by nucleoside triphosphate diphosphatase: mazG.
3',5'-Cyclic AMP <=> AMP. 3',5'-Cyclic AMP + H2O <=> AMP (R00191, EC 3.1.4.53). Catalysed by 3',5'-cyclic-AMP phosphodiesterase: PJ912_11450.
dAMP <=> Deoxyadenosine. dAMP + H2O <=> Deoxyadenosine + Orthophosphate (R02088, EC 3.1.3.89). Catalysed by 5'-deoxynucleotidase: yfbR.
L-Methionine <=> L-Methionine S-oxide. L-Methionine + Thioredoxin disulfide + H2O <=> L-Methionine S-oxide + Thioredoxin (R02025, EC 1.8.4.14). Catalysed by L-methionine (R)-S-oxide reductase: PJ912_24620.
IMP <=> GMP. IMP + Ammonia + NADP+ <=> GMP + NADPH + H+ (R01134, EC 1.7.1.7). Catalysed by GMP reductase: PJ912_08365.
3-Methyl-2-oxobutanoic acid <=> L-Valine. L-Valine + Pyruvate <=> 3-Methyl-2-oxobutanoic acid + L-Alanine (R01215, EC 2.6.1.66). Catalysed by valine--pyruvate aminotransferase: PJ912_12140.
D-Fructose 1-phosphate <=> Glycerone phosphate. D-Fructose 1-phosphate <=> Glycerone phosphate + D-Glyceraldehyde (R02568, EC 4.1.2.13). Catalysed by fructose-bisphosphate aldolase, class II: PJ912_14910.
D-Fructose <=> D-Fructose 1-phosphate. Protein N(pi)-phospho-L-histidine + D-Fructose <=> Protein histidine + D-Fructose 1-phosphate (R03232, EC 2.7.1.202). Catalysed by fructose PTS system EIIA component: PJ912_14925.
CTP <=> CMP. CTP + H2O <=> CMP + Diphosphate (R00515, EC 3.6.1.9). Catalysed by nucleoside triphosphate diphosphatase: mazG.
CMP <=> Cytosine. CMP + H2O <=> Cytosine + D-Ribose 5-phosphate (R00510, EC 3.2.2.10). Catalysed by pyrimidine/purine-5'-nucleotide nucleosidase: ppnN.
Cytidine <=> Uridine. Cytidine + H2O <=> Uridine + Ammonia (R01878, EC 3.5.4.5). Catalysed by cytidine deaminase: cdd (PJ912_22750).
Cytidine <=> Cytosine. Cytidine + Orthophosphate <=> Cytosine + alpha-D-Ribose 1-phosphate (R02296, EC 2.4.2.2). Catalysed by purine/pyrimidine-nucleoside phosphorylase: ppnP.
CMP <=> Cytidine. ATP + Cytidine <=> ADP + CMP (R00513, EC 2.7.1.48). Catalysed by uridine kinase: udk (PJ912_21265).
CMP <=> Cytidine. UTP + Cytidine <=> UDP + CMP (R00516). Catalysed by uridine kinase: udk.
CMP <=> Cytidine. GTP + Cytidine <=> GDP + CMP (R00517, EC 2.7.1.48). Catalysed by uridine kinase: udk.
CMP <=> Cytidine. dATP + Cytidine <=> dADP + CMP (R01548). Catalysed by uridine kinase: udk.
CMP <=> Cytidine. dGTP + Cytidine <=> dGDP + CMP (R02091). Catalysed by uridine kinase: udk.
CMP <=> Cytidine. dCTP + Cytidine <=> dCDP + CMP (R02371). Catalysed by uridine kinase: udk.
CMP <=> Cytidine. dUTP + Cytidine <=> dUDP + CMP (R02372). Catalysed by uridine kinase: udk.
CDP <=> CMP. ATP + CMP <=> ADP + CDP (R00512, EC 2.7.4.25). Catalysed by CMP/dCMP kinase: cmk (PJ912_23935).
dCTP <=> dUTP. dCTP + H2O <=> dUTP + Ammonia (R02325, EC 3.5.4.13). Catalysed by dCTP deaminase: dcd (PJ912_21270).
D-Lysine <=> 6-Amino-2-oxohexanoate. D-Lysine + 2-Oxo acid <=> 6-Amino-2-oxohexanoate + D-Amino acid (R02851, EC 2.6.1.21). Catalysed by D-alanine transaminase: PJ912_04630.
L-Serine <=> D-Serine (R00589, EC 5.1.1.10). Catalysed by amino-acid racemase: PJ912_20615.
L-Serine <=> Dehydroalanine. L-Serine <=> Dehydroalanine + H2O (R00590, EC 4.3.1.17). Catalysed by L-serine dehydratase: sdaA.
L-Serine <=> 5,10-Methylenetetrahydromethanopterin. L-Serine + 5,6,7,8-Tetrahydromethanopterin <=> 5,10-Methylenetetrahydromethanopterin + Glycine + H2O (R09099, EC 2.1.2.1). Catalysed by glycine hydroxymethyltransferase: glyA.
Chitobiose <=> N-Acetyl-D-glucosamine. Chitobiose + H2O <=> 2 N-Acetyl-D-glucosamine (R00022, EC 3.2.1.52). Catalysed by beta-N-acetylhexosaminidase: nagZ (PJ912_02525).
Uroporphyrinogen I <=> Coproporphyrinogen I. Uroporphyrinogen I <=> Coproporphyrinogen I + 4 CO2 (R04972, EC 4.1.1.37). Catalysed by uroporphyrinogen decarboxylase: hemE.
Heme <=> Heme O. Heme + H2O + trans,trans-Farnesyl diphosphate <=> Heme O + Diphosphate (R07411, EC 2.5.1.141). Catalysed by heme o synthase: cyoE (PJ912_19885).
Hydroxyproline <=> L-1-Pyrroline-3-hydroxy-5-carboxylate. Hydroxyproline + NAD+ <=> L-1-Pyrroline-3-hydroxy-5-carboxylate + NADH + H+ (R03291, EC 1.5.1.2). Catalysed by pyrroline-5-carboxylate reductase: proC.
Hydroxyproline <=> L-1-Pyrroline-3-hydroxy-5-carboxylate. Hydroxyproline + NADP+ <=> L-1-Pyrroline-3-hydroxy-5-carboxylate + NADPH + H+ (R03293, EC 1.5.1.2). Catalysed by pyrroline-5-carboxylate reductase: proC.
alpha-D-Ribose 1-phosphate <=> D-Ribose 5-phosphate (R01057, EC 5.4.2.2). Catalysed by phosphoglucomutase: pgm.
UMP <=> UTP. UTP + H2O <=> UMP + Diphosphate (R00662, EC 3.6.1.9). Catalysed by nucleoside triphosphate diphosphatase: mazG.
UMP <=> Uracil. UMP + Diphosphate <=> Uracil + 5-Phospho-alpha-D-ribose 1-diphosphate (R00966, EC 2.4.2.9). Catalysed by uracil phosphoribosyltransferase: upp (PJ912_20340).
UMP <=> Uridine. UTP + Uridine <=> UDP + UMP (R00967). Catalysed by uridine kinase: udk.
UMP <=> Uridine. GTP + Uridine <=> GDP + UMP (R00968, EC 2.7.1.48). Catalysed by uridine kinase: udk.
UMP <=> Uridine. ITP + Uridine <=> IDP + UMP (R00970). Catalysed by uridine kinase: udk.
UMP <=> Uridine. dGTP + Uridine <=> dGDP + UMP (R01880). Catalysed by uridine kinase: udk.
UMP <=> Uridine. dTTP + Uridine <=> dTDP + UMP (R02097). Catalysed by uridine kinase: udk.
UMP <=> Uridine. dCTP + Uridine <=> dCDP + UMP (R02327). Catalysed by uridine kinase: udk.
UMP <=> Uridine. dUTP + Uridine <=> dUDP + UMP (R02332). Catalysed by uridine kinase: udk.
UMP <=> Uracil. UMP + H2O <=> Uracil + D-Ribose 5-phosphate (R12955, EC 3.2.2.10). Catalysed by pyrimidine/purine-5'-nucleotide nucleosidase: ppnN.
myo-Inositol <=> 2,4,6/3,5-Pentahydroxycyclohexanone. myo-Inositol + NAD+ <=> 2,4,6/3,5-Pentahydroxycyclohexanone + NADH + H+ (R01183, EC 1.1.1.18). Catalysed by myo-inositol 2-dehydrogenase / D-chiro-inositol 1-dehydrogenase: iolG (PJ912_21600).
2-Polyprenyl-6-methoxy-1,4-benzoquinone <=> 2-Polyprenyl-3-methyl-6-methoxy-1,4-benzoquinone. 2-Polyprenyl-6-methoxy-1,4-benzoquinone + S-Adenosyl-L-methionine <=> 2-Polyprenyl-3-methyl-6-methoxy-1,4-benzoquinone + S-Adenosyl-L-homocysteine (R08774). Catalysed by demethylmenaquinone methyltransferase / 2-methoxy-6-polyprenyl-1,4-benzoquinol methylase: ubiE.
Links Ubiquinol and Ubiquinone. 2 Ubiquinol + Oxygen + 4 H+ <=> 2 Ubiquinone + 2 H2O + 4 H+ (R11325, EC 7.1.1.7). Catalysed by cytochrome bd ubiquinol oxidase subunit II: cydB (PJ912_03850).
UDP-N-acetylmuramoyl-L-alanyl-D-glutamyl-6-carboxy-L-lysyl-D-alanyl-D-alanine <=> Undecaprenyl-diphospho-N-acetylmuramoyl-L-alanyl-D-glutamyl-meso-2,6-diaminopimeloyl-D-alanyl-D-alanine. UDP-N-acetylmuramoyl-L-alanyl-D-glutamyl-6-carboxy-L-lysyl-D-alanyl-D-alanine + di-trans,poly-cis-Undecaprenyl phosphate <=> UMP + Undecaprenyl-diphospho-N-acetylmuramoyl-L-alanyl-D-glutamyl-meso-2,6-diaminopimeloyl-D-alanyl-D-alanine (R05630, EC 2.7.8.13). Catalysed by phospho-N-acetylmuramoyl-pentapeptide-transferase: mraY (PJ912_08450).
UDP-glucose <=> D-Glucose 1-phosphate. UDP-glucose + H2O <=> UMP + D-Glucose 1-phosphate (R00287, EC 3.6.1.9). Catalysed by nucleoside triphosphate diphosphatase: mazG.
alpha,alpha'-Trehalose 6-phosphate <=> D-Glucose. H2O + alpha,alpha'-Trehalose 6-phosphate <=> D-Glucose + D-Glucose 6-phosphate (R00837, EC 3.2.1.93). Catalysed by trehalose-6-phosphate hydrolase: treC (PJ912_03945).
UDP-glucose <=> Cellulose. UDP-glucose + Cellulose <=> UDP + Cellulose (R02889, EC 2.4.1.12). Catalysed by cellulose synthase (UDP-forming): PJ912_12050.
L-Arabinose <=> L-Ribulose (R01761, EC 5.3.1.4). Catalysed by L-arabinose isomerase: PJ912_25530.
3-Hydroxyanthranilate <=> Cinnavalininate. 2 3-Hydroxyanthranilate + 4 Oxygen <=> Cinnavalininate + 2 Superoxide + 2 Hydrogen peroxide + 2 H+ (R02670, EC 1.11.1.6). Catalysed by catalase: PJ912_20265.
Nicotinate D-ribonucleotide <=> Nicotinate. Nicotinate D-ribonucleotide + Diphosphate + ADP + Orthophosphate <=> Nicotinate + 5-Phospho-alpha-D-ribose 1-diphosphate + ATP + H2O + H+ (R01724, EC 6.3.4.21). Catalysed by nicotinate phosphoribosyltransferase: pncB (PJ912_24260).
Nicotinate <=> Nicotinamide. Nicotinamide + H2O <=> Nicotinate + Ammonia (R01268, EC 3.5.1.19). Catalysed by nicotinamidase/pyrazinamidase: pncA (PJ912_25210).
Nicotinate D-ribonucleotide <=> Deamino-NAD+. Deamino-NAD+ + H2O <=> AMP + Nicotinate D-ribonucleotide (R03004, EC 3.6.1.9). Catalysed by nucleoside triphosphate diphosphatase: mazG.
NAD+ <=> NADP+. ATP + NAD+ <=> ADP + NADP+ (R00104, EC 2.7.1.23). Catalysed by NAD+ kinase: nadK (PJ912_18100).
NAD+ <=> NADP+. NADPH + NAD+ <=> NADP+ + NADH (R00112, EC 1.6.1.1). Catalysed by NAD(P) transhydrogenase: sthA (PJ912_11435).
NAD+ <=> Nicotinamide. NAD+ + Histone N6-acetyl-L-lysine + H2O <=> Nicotinamide + Histone-L-lysine + O-Acetyl-ADP-ribose + H+ (R10633, EC 2.3.1.286). Catalysed by NAD-dependent protein deacetylase/lipoamidase: cobB (PJ912_02445).
NAD+ <=> Nicotinamide. NAD+ + Protein N6-acetyl-L-lysine + H2O <=> Nicotinamide + Protein lysine + O-Acetyl-ADP-ribose + H+ (R10634, EC 2.3.1.286). Catalysed by NAD-dependent protein deacetylase/lipoamidase: cobB.
NAD+ <=> NADP+. NADPH + NAD+ + H+ <=> NADP+ + NADH + H+ (R13176, EC 7.1.1.1). Catalysed by proton-translocating NAD(P)+ transhydrogenase subunit alpha: pntA (PJ912_00010).
dCDP <=> dCMP. ATP + dCMP <=> ADP + dCDP (R01665, EC 2.7.4.25). Catalysed by CMP/dCMP kinase: cmk.
L-Alanine <=> D-Alanine (R00401, EC 5.1.1.1). Catalysed by alanine racemase: alr (PJ912_07885).
L-Arginine <=> D-Arginine (R00567, EC 5.1.1.10). Catalysed by amino-acid racemase: PJ912_20615.
D-Arginine <=> 5-Guanidino-2-oxopentanoate. D-Arginine + 2-Oxo acid <=> 5-Guanidino-2-oxopentanoate + D-Amino acid (R02924, EC 2.6.1.21). Catalysed by D-alanine transaminase: PJ912_04630.
Indole <=> L-Tryptophan. L-Tryptophan + H2O <=> Indole + Pyruvate + Ammonia (R00673, EC 4.1.99.1). Catalysed by tryptophanase: tnaA (PJ912_08555).
Indole <=> L-Tryptophan. L-Serine + Indole <=> L-Tryptophan + H2O (R00674, EC 4.2.1.20). Catalysed by tryptophan synthase alpha chain: trpA; tryptophan synthase beta chain: trpB.
Pyridoxal phosphate <=> Pyridoxamine phosphate. Pyridoxamine phosphate + H2O + Oxygen <=> Pyridoxal phosphate + Ammonia + Hydrogen peroxide (R00277, EC 1.4.3.5). Catalysed by pyridoxamine 5'-phosphate oxidase: pdxH.
O-Phospho-L-serine <=> L-Cysteine. O-Phospho-L-serine + Hydrogen sulfide <=> L-Cysteine + Orthophosphate (R07274, EC 2.5.1.47). Catalysed by cysteine synthase: cysK.
Thymine <=> Thymidine. Thymidine + Orthophosphate <=> Thymine + 2-Deoxy-D-ribose 1-phosphate (R01570, EC 2.4.2.2). Catalysed by purine/pyrimidine-nucleoside phosphorylase: ppnP.
dTTP <=> dTMP. dTTP + H2O <=> dTMP + Diphosphate (R11323, EC 3.6.1.9). Catalysed by nucleoside triphosphate diphosphatase: mazG.
dTMP <=> Thymine. dTMP + H2O <=> Thymine + 2-Deoxy-D-ribose 1-phosphate (R12956, EC 3.2.2.10). Catalysed by pyrimidine/purine-5'-nucleotide nucleosidase: ppnN.
Thymidine <=> dTMP. dTMP + H2O <=> Thymidine + Orthophosphate (R01569, EC 3.1.3.89). Catalysed by 5'-deoxynucleotidase: yfbR.
7,8-Diaminononanoate <=> 8-Amino-7-(carboxyamino)nonanoate. 7,8-Diaminononanoate + CO2 <=> 8-Amino-7-(carboxyamino)nonanoate (R12933, EC 6.3.3.3). Catalysed by dethiobiotin synthetase: bioD.
Biotin <=> Biotinyl-5'-AMP. ATP + Biotin <=> Diphosphate + Biotinyl-5'-AMP (R01074, EC 6.3.4.15). Catalysed by BirA family transcriptional regulator, biotin operon repressor / biotin---[acetyl-CoA-carboxylase] ligase: birA (PJ912_14155).
Biotinyl-5'-AMP <=> Holo-[carboxylase]. Biotinyl-5'-AMP + Apo-[carboxylase] <=> AMP + Holo-[carboxylase] (R05145, EC 6.3.4.15). Catalysed by BirA family transcriptional regulator, biotin operon repressor / biotin---[acetyl-CoA-carboxylase] ligase: birA.
Urea <=> Urea-1-carboxylate. ATP + Urea + HCO3- <=> ADP + Orthophosphate + Urea-1-carboxylate (R00774, EC 6.3.4.6). Catalysed by urea/guanidine carboxylase: PJ912_00550.
HCO3- <=> CO2. HCO3- + H+ <=> CO2 + H2O (R10092, EC 4.2.1.1). Catalysed by carbonic anhydrase: PJ912_25765.
O-Acetyl-L-serine <=> S-Sulfo-L-cysteine. O-Acetyl-L-serine + Thiosulfate <=> S-Sulfo-L-cysteine + Acetate (R03132, EC 2.5.1.144). Catalysed by S-sulfo-L-cysteine synthase (O-acetyl-L-serine-dependent): cysM (PJ912_18380).
Molybdoenzyme molybdenum cofactor <=> Guanylyl molybdenum cofactor. Molybdoenzyme molybdenum cofactor + GTP <=> Guanylyl molybdenum cofactor + Diphosphate (R11581, EC 2.7.7.77). Catalysed by molybdenum cofactor guanylyltransferase: mobA (PJ912_12925).
5-Oxoproline <=> L-Glutamate. ATP + 5-Oxoproline + 2 H2O <=> ADP + Orthophosphate + L-Glutamate (R00251, EC 3.5.2.9). Catalysed by 5-oxoprolinase (ATP-hydrolysing) subunit B: pxpB (PJ912_20935).
N-Carbamoylputrescine <=> Putrescine. N-Carbamoylputrescine + H2O <=> Putrescine + CO2 + Ammonia (R01152, EC 3.5.1.53). Catalysed by N-carbamoylputrescine amidase: aguB (PJ912_11620).
4-Aminobutyraldehyde <=> 4-Aminobutanoate. 4-Aminobutyraldehyde + NAD+ + H2O <=> 4-Aminobutanoate + NADH + H+ (R02549, EC 1.2.1.19). Catalysed by aminobutyraldehyde dehydrogenase: patD.
D-Galactose <=> D-Tagatose (R13545, EC 5.3.1.4). Catalysed by L-arabinose isomerase: PJ912_25530.
sn-Glycerol 3-phosphate <=> Glycerone phosphate. sn-Glycerol 3-phosphate + FAD <=> Glycerone phosphate + FADH2 (R00848, EC 1.1.5.3). Catalysed by glycerol-3-phosphate dehydrogenase subunit B: glpB (PJ912_10895); glycerol-3-phosphate dehydrogenase subunit C: glpC (PJ912_10890).
N-Acetyl-D-glucosamine 6-phosphate <=> D-Glucosamine 6-phosphate. N-Acetyl-D-glucosamine 6-phosphate + H2O <=> D-Glucosamine 6-phosphate + Acetate (R02059, EC 3.5.1.25). Catalysed by N-acetylglucosamine-6-phosphate deacetylase: nagA (PJ912_20805).
3-(Methylthio)propanoate <=> 1,2-Dihydroxy-5-(methylthio)pent-1-en-3-one. 1,2-Dihydroxy-5-(methylthio)pent-1-en-3-one + Oxygen <=> 3-(Methylthio)propanoate + Formate + CO (R07363, EC 1.13.11.53). Catalysed by 1,2-dihydroxy-3-keto-5-methylthiopentene dioxygenase: PJ912_03770.
Pectate <=> 4-(4-Deoxy-alpha-D-gluc-4-enuronosyl)-D-galacturonate. Pectate <=> 4-(4-Deoxy-alpha-D-gluc-4-enuronosyl)-D-galacturonate + Pectate (R02361, EC 4.2.2.2). Catalysed by pectate lyase: PJ912_04585.
5-Dehydro-4-deoxy-D-glucuronate <=> (4S)-4,6-Dihydroxy-2,5-dioxohexanoate (R04383, EC 5.3.1.17). Catalysed by 4-deoxy-L-threo-5-hexosulose-uronate ketol-isomerase: kduI (PJ912_24910).
CDP-diacylglycerol <=> Phosphatidylglycerophosphate. CDP-diacylglycerol + sn-Glycerol 3-phosphate <=> CMP + Phosphatidylglycerophosphate (R01801, EC 2.7.8.5). Catalysed by CDP-diacylglycerol---glycerol-3-phosphate 3-phosphatidyltransferase: pgsA (PJ912_03475).
Phosphatidylglycerophosphate <=> Phosphatidylglycerol. Phosphatidylglycerophosphate + H2O <=> Phosphatidylglycerol + Orthophosphate (R02029, EC 3.1.3.27). Catalysed by phosphatidylglycerophosphatase B: pgpB (PJ912_01815).
D-Ornithine <=> 5-Amino-2-oxopentanoic acid. D-Ornithine + 2-Oxo acid <=> 5-Amino-2-oxopentanoic acid + D-Amino acid (R02459, EC 2.6.1.21). Catalysed by D-alanine transaminase: PJ912_04630.
Glutathione <=> Cys-Gly. Glutathione + H2O <=> Cys-Gly + L-Glutamate (R00494, EC 3.4.19.13). Catalysed by gamma-glutamyltranspeptidase / glutathione hydrolase: ggt (PJ912_12125).
Cys-Gly <=> Glycine + L-Cysteine. Cys-Gly + H2O <=> L-Cysteine + Glycine (R00899, EC 3.4.13.-). Catalysed by dipeptidase D: pepD (PJ912_06760).
Glutathione <=> (5-L-Glutamyl)-L-amino acid. Glutathione + L-Amino acid <=> Cys-Gly + (5-L-Glutamyl)-L-amino acid (R01262, EC 2.3.2.2). Catalysed by gamma-glutamyltranspeptidase / glutathione hydrolase: ggt.
Glutathione <=> R-S-Glutathione. RX + Glutathione <=> Halide + R-S-Glutathione (R03522, EC 2.5.1.18). Catalysed by glutathione S-transferase: PJ912_02055, PJ912_05810, PJ912_19430, PJ912_23025, PJ912_23565, PJ912_23625.
R-S-Glutathione <=> R-S-Cysteinylglycine. R-S-Glutathione + H2O <=> R-S-Cysteinylglycine + L-Glutamate (R03916, EC 2.3.2.2). Catalysed by gamma-glutamyltranspeptidase / glutathione hydrolase: ggt.
R-S-Cysteinylglycine <=> S-Substituted L-cysteine. R-S-Cysteinylglycine + H2O <=> S-Substituted L-cysteine + Glycine (R04951, EC 3.4.13.-). Catalysed by dipeptidase D: pepD.
Glutathione <=> 5-Oxoproline + Cys-Gly. Glutathione <=> Cys-Gly + 5-Oxoproline (R11861, EC 4.3.2.7). Catalysed by glutathione-specific gamma-glutamylcyclotransferase: PJ912_01255.
Glutathione disulfide <=> Glutathione. Hydrogen peroxide + 2 Glutathione <=> Glutathione disulfide + 2 H2O (R00274, EC 1.11.1.9). Catalysed by glutathione peroxidase: PJ912_02415.
4-Hydroxy-2-oxoglutarate <=> Glyoxylate. 4-Hydroxy-2-oxoglutarate <=> Pyruvate + Glyoxylate (R00470, EC 4.1.3.42). Catalysed by 2-dehydro-3-deoxyphosphogluconate aldolase / (4S)-4-hydroxy-2-oxoglutarate aldolase: PJ912_24535.
L-Asparagine <=> L-Aspartate. ATP + L-Aspartate + Ammonia <=> AMP + Diphosphate + L-Asparagine (R00483, EC 6.3.1.1). Catalysed by aspartate--ammonia ligase: asnA (PJ912_12835).
L-Asparagine <=> L-Aspartate. L-Asparagine + H2O <=> L-Aspartate + Ammonia (R00485, EC 3.5.1.1). Catalysed by L-asparaginase: PJ912_19670.
ITP <=> IDP. ITP + H2O <=> IDP + Orthophosphate (R00719, EC 3.6.1.73). Catalysed by inosine/xanthosine triphosphatase: yjjX (PJ912_08845).
ITP <=> IMP. ITP + H2O <=> IMP + Diphosphate (R00720, EC 3.6.1.66). Catalysed by XTP/dITP diphosphohydrolase: PJ912_07670; nucleoside triphosphate diphosphatase: mazG.
ITP <=> IDP. ATP + IDP <=> ADP + ITP (R00722, EC 2.7.4.6). Catalysed by nucleoside-diphosphate kinase: ndk.
Ethanol <=> Acetaldehyde. Ethanol + NADP+ <=> Acetaldehyde + NADPH + H+ (R00746, EC 1.1.1.2). Catalysed by alcohol dehydrogenase (NADP+): PJ912_09190.
D-Ribose <=> D-Ribose 5-phosphate. ATP + D-Ribose <=> ADP + D-Ribose 5-phosphate (R01051, EC 2.7.1.15). Catalysed by ribokinase: rbsK (PJ912_12890).
ADP-ribose <=> D-Ribose 5-phosphate. ADP-ribose + H2O <=> AMP + D-Ribose 5-phosphate (R01054, EC 3.6.1.13, 3.6.1.-). Catalysed by ADP-ribose diphosphatase: nudF (PJ912_14865); ADP compounds hydrolase: nudE (PJ912_10515).
1,4-beta-D-Xylan <=> D-Xylose. D-Xylose + 1,4-beta-D-Xylan <=> 1,4-beta-D-Xylan + H2O (R01433, EC 3.2.1.37). Catalysed by xylan 1,4-beta-xylosidase: PJ912_08585.
Deoxycytidine <=> dCMP. dCMP + H2O <=> Deoxycytidine + Orthophosphate (R01664, EC 3.1.3.89). Catalysed by 5'-deoxynucleotidase: yfbR.
Pyridoxal <=> Pyridoxamine. Pyridoxamine + H2O + Oxygen <=> Pyridoxal + Ammonia + Hydrogen peroxide (R01710, EC 1.4.3.5). Catalysed by pyridoxamine 5'-phosphate oxidase: pdxH.
Pyridoxal <=> Pyridoxine. Pyridoxine + Oxygen <=> Pyridoxal + Hydrogen peroxide (R01711, EC 1.4.3.5). Catalysed by pyridoxamine 5'-phosphate oxidase: pdxH.
(R)-S-Lactoylglutathione <=> (R)-Lactate. (R)-S-Lactoylglutathione + H2O <=> Glutathione + (R)-Lactate (R01736, EC 3.1.2.6). Catalysed by hydroxyacylglutathione hydrolase: gloB (PJ912_05990), PJ912_24235.
2-Keto-D-gluconic acid <=> D-Gluconic acid. D-Gluconic acid + NADP+ <=> 2-Keto-D-gluconic acid + NADPH + H+ (R01739, EC 1.1.1.215). Catalysed by glyoxylate/hydroxypyruvate/2-ketogluconate reductase: ghrB.
D-Glucosamine <=> D-Glucosamine 6-phosphate. ATP + D-Glucosamine <=> ADP + D-Glucosamine 6-phosphate (R01961, EC 2.7.1.8). Catalysed by glucosamine kinase: PJ912_08105, PJ912_08110.
Mannitol <=> D-Mannitol 1-phosphate. D-Mannitol 1-phosphate + H2O <=> Mannitol + Orthophosphate (R02167, EC 3.1.3.22). Catalysed by mannitol-1-/sugar-/sorbitol-6-phosphatase: PJ912_04040; mannitol-1-/sugar-/sorbitol-6-/2-deoxyglucose-6-phosphatase: hxpB (PJ912_24920).
Nicotinamide D-ribonucleotide <=> NAD+. NAD+ + H2O <=> AMP + Nicotinamide D-ribonucleotide (R00103, EC 3.6.1.9). Catalysed by nucleoside triphosphate diphosphatase: mazG.
Nicotinamide D-ribonucleotide <=> Nicotinate D-ribonucleotide. Nicotinamide D-ribonucleotide + H2O <=> Nicotinate D-ribonucleotide + Ammonia (R02322, EC 3.5.1.42). Catalysed by nicotinamide-nucleotide amidase: pncC (PJ912_06180).
Deoxycytidine <=> Deoxyuridine. Deoxycytidine + H2O <=> Deoxyuridine + Ammonia (R02485, EC 3.5.4.5). Catalysed by cytidine deaminase: cdd.
Deoxyuridine <=> dUMP. dUMP + H2O <=> Deoxyuridine + Orthophosphate (R02102, EC 3.1.3.89). Catalysed by 5'-deoxynucleotidase: yfbR.
(R)-S-Lactoylglutathione <=> Methylglyoxal. (R)-S-Lactoylglutathione <=> Glutathione + Methylglyoxal (R02530, EC 4.4.1.5). Catalysed by lactoylglutathione lyase: PJ912_00390, gloA (PJ912_01910).
2-Deoxy-D-ribose 5-phosphate <=> Deoxyribose. 2-Deoxy-D-ribose 5-phosphate + ADP <=> Deoxyribose + ATP (R02750, EC 2.7.1.15). Catalysed by ribokinase: rbsK.
3-Oxoacyl-[acyl-carrier protein] <=> (3R)-3-Hydroxyacyl-[acyl-carrier protein]. (3R)-3-Hydroxyacyl-[acyl-carrier protein] + NADP+ <=> 3-Oxoacyl-[acyl-carrier protein] + NADPH + H+ (R02767, EC 1.1.1.100). Catalysed by 3-oxoacyl-[acyl-carrier protein] reductase: fabG.
(3R)-3-Hydroxyacyl-[acyl-carrier protein] <=> trans-2,3-Dehydroacyl-[acyl-carrier protein]. (3R)-3-Hydroxyacyl-[acyl-carrier protein] <=> trans-2,3-Dehydroacyl-[acyl-carrier protein] + H2O (R10208, EC 4.2.1.59). Catalysed by 3-hydroxyacyl-[acyl-carrier protein] dehydratase / trans-2-decenoyl-[acyl-carrier protein] isomerase: fabA.
UDPMurNAc(oyl-L-Ala-D-gamma-Glu-L-Lys-D-Ala-D-Ala) <=> MurAc(oyl-L-Ala-D-gamma-Glu-L-Lys-D-Ala-D-Ala)-diphospho-undecaprenol. UDPMurNAc(oyl-L-Ala-D-gamma-Glu-L-Lys-D-Ala-D-Ala) + di-trans,poly-cis-Undecaprenyl phosphate <=> UMP + MurAc(oyl-L-Ala-D-gamma-Glu-L-Lys-D-Ala-D-Ala)-diphospho-undecaprenol (R05629, EC 2.7.8.13). Catalysed by phospho-N-acetylmuramoyl-pentapeptide-transferase: mraY.
XTP <=> Xanthosine 5'-phosphate. XTP + H2O <=> Xanthosine 5'-phosphate + Diphosphate (R02720, EC 3.6.1.66). Catalysed by XTP/dITP diphosphohydrolase: PJ912_07670.
Pantetheine <=> Pantetheine 4'-phosphate. ATP + Pantetheine <=> ADP + Pantetheine 4'-phosphate (R02971, EC 2.7.1.33). Catalysed by type I pantothenate kinase: coaA.
2-Carboxy-2,5-dihydro-5-oxofuran-2-acetate <=> 2-Oxo-2,3-dihydrofuran-5-acetate. 2-Carboxy-2,5-dihydro-5-oxofuran-2-acetate <=> 2-Oxo-2,3-dihydrofuran-5-acetate + CO2 (R03470, EC 4.1.1.44). Catalysed by 4-carboxymuconolactone decarboxylase: PJ912_17415.
2',3'-Cyclic AMP <=> 3'-AMP. 2',3'-Cyclic AMP + H2O <=> 3'-AMP (R03537, EC 3.1.4.16). Catalysed by 2',3'-cyclic-nucleotide 2'-phosphodiesterase / 3'-nucleotidase: PJ912_07485.
3'-AMP <=> Adenosine. 3'-AMP + H2O <=> Adenosine + Orthophosphate (R01562, EC 3.1.3.6). Catalysed by 2',3'-cyclic-nucleotide 2'-phosphodiesterase / 3'-nucleotidase: PJ912_07485.
2',3'-Cyclic UMP <=> 3'-UMP. 2',3'-Cyclic UMP + H2O <=> 3'-UMP (R03538, EC 3.1.4.16). Catalysed by 2',3'-cyclic-nucleotide 2'-phosphodiesterase / 3'-nucleotidase: PJ912_07485.
3'-UMP <=> Uridine. 3'-UMP + H2O <=> Uridine + Orthophosphate (R01877, EC 3.1.3.6). Catalysed by 2',3'-cyclic-nucleotide 2'-phosphodiesterase / 3'-nucleotidase: PJ912_07485.
Cyanate <=> Carbamate. Cyanate + H+ + HCO3- <=> CO2 + Carbamate (R03546, EC 4.2.1.104). Catalysed by cyanate lyase: cynS (PJ912_25760).
D-Allose 6-phosphate <=> D-Allulose 6-phosphate (R09030, EC 5.3.1.6). Catalysed by ribose 5-phosphate isomerase B: PJ912_18235.
2',3'-Cyclic CMP <=> 3'-CMP. 2',3'-Cyclic CMP + H2O <=> 3'-CMP (R03929, EC 3.1.4.16). Catalysed by 2',3'-cyclic-nucleotide 2'-phosphodiesterase / 3'-nucleotidase: PJ912_07485.
3'-CMP <=> Cytidine. 3'-CMP + H2O <=> Cytidine + Orthophosphate (R02370, EC 3.1.3.6). Catalysed by 2',3'-cyclic-nucleotide 2'-phosphodiesterase / 3'-nucleotidase: PJ912_07485.
L-Selenocystathionine <=> Selenohomocysteine. L-Selenocystathionine + H2O <=> Selenohomocysteine + Ammonia + Pyruvate (R04941, EC 4.4.1.13). Catalysed by cysteine-S-conjugate beta-lyase: metC.
2',3'-Cyclic GMP <=> Guanosine 3'-phosphate. 2',3'-Cyclic GMP + H2O <=> Guanosine 3'-phosphate (R05135, EC 3.1.4.16). Catalysed by 2',3'-cyclic-nucleotide 2'-phosphodiesterase / 3'-nucleotidase: PJ912_07485.
Guanosine 3'-phosphate <=> Guanosine. Guanosine 3'-phosphate + H2O <=> Guanosine + Orthophosphate (R02148, EC 3.1.3.6). Catalysed by 2',3'-cyclic-nucleotide 2'-phosphodiesterase / 3'-nucleotidase: PJ912_07485.
Chloroacetic acid <=> Glycolate. Chloroacetic acid + H2O <=> Glycolate + Hydrochloric acid (R05287, EC 3.8.1.2). Catalysed by 2-haloacid dehalogenase: PJ912_09240.
D-Sorbitol <=> Sorbitol 6-phosphate. Protein N(pi)-phospho-L-histidine + D-Sorbitol <=> Protein histidine + Sorbitol 6-phosphate (R05820, EC 2.7.1.198). Catalysed by glucitol/sorbitol PTS system EIIA component: PJ912_18240.
(6Z,9Z,12Z)-Octadecatrienoic acid <=> Linoleate. Linoleate + 2 Reduced ferredoxin + Oxygen + 2 H+ <=> (6Z,9Z,12Z)-Octadecatrienoic acid + 2 Oxidized ferredoxin + 2 H2O (R07063, EC 1.14.19.46). Catalysed by sn-1 linoleoyl-lipid 6-desaturase: PJ912_13565.
1D-chiro-Inositol <=> 1-Keto-D-chiro-inositol. 1D-chiro-Inositol + NAD+ <=> 1-Keto-D-chiro-inositol + NADH + H+ (R09951, EC 1.1.1.369). Catalysed by myo-inositol 2-dehydrogenase / D-chiro-inositol 1-dehydrogenase: iolG.
gamma-L-Glutamyl-L-2-aminobutyrate <=> Ophthalmate. ATP + gamma-L-Glutamyl-L-2-aminobutyrate + Glycine <=> ADP + Orthophosphate + Ophthalmate (R10994, EC 6.3.2.3). Catalysed by glutathione synthase: gshB.
Acyl-[acyl-carrier protein] + Malonyl-[acyl-carrier protein] <=> 3-Oxoacyl-[acyl-carrier protein] + CO2 + Acyl-carrier protein (R02768, EC 2.3.1.179, 2.3.1.41). Catalysed by 3-oxoacyl-[acyl-carrier-protein] synthase I: fabB; 3-oxoacyl-[acyl-carrier-protein] synthase II: PJ912_02580.

[Other genes on the map]
cydX (PJ912_03855): cytochrome bd-I oxidase subunit CydX [K00424; EC 7.1.1.7]
cydX (PJ912_21020): cytochrome bd-I oxidase subunit CydX [K00424; EC 7.1.1.7]
atpF (PJ912_12795): F-type H+-transporting ATPase subunit b [K02109]
atpE (PJ912_12800): F-type H+-transporting ATPase subunit c [K02110]
PJ912_13830: O-antigen ligase family protein [K02847; EC 2.4.99.26]
PJ912_13810: glycosyltransferase [K03279; EC 2.4.1.58]
PJ912_02515: NAD(P)/FAD-dependent oxidoreductase [K03885; EC 1.6.5.9]
dacB (PJ912_17065): D-alanyl-D-alanine carboxypeptidase/D-alanyl-D-alanine-endopeptidase [K07259; EC 3.4.16.4, 3.4.21.-]
ubiT (PJ912_17315): 2-(all-trans-polyprenyl)phenol 6-hydroxylase (prephenate) accessory factor UbiT [K24843]

This pathway is Metabolic pathways - Pectobacterium colocasium.
KEGG pathway pcoa01100
